AGORA 1.03 Streptococcus pseudopneumoniae IS7493: Pyruvate metabolism
Organism: Streptococcus pseudopneumoniae IS7493
15 reactions and 21 genes.

- acetate + ATP ⇌ Acetyl phosphate + ADP in the cytosol. acetate kinase (EC 2.7.2.1, 2.7.2.15), encoded by g.23632.CDS.2164.
- Acetyl-CoA + phosphate ⇌ Acetyl phosphate + CoA in the cytosol. phosphotransacetylase (EC 2.3.1.8), encoded by g.23632.CDS.1220.
- D-Glyceraldehyde + H+ + NADH ⇌ Glycerol + NAD+ in the cytosol. alcohol dehydrogenase (glycerol) (EC 1.1.1.21, 1.1.1.72), encoded by g.23632.CDS.2223 or g.23632.CDS.2026 or g.23632.CDS.274 or g.23632.CDS.1334.
- (S)-lactate → acetaldehyde + Formate in the cytosol. S lactate acetaldehyde lyase formate forming, irreversible, encoded by g.23632.CDS.120.
- acetaldehyde + CoA + NAD+ ⇌ Acetyl-CoA + H+ + NADH in the cytosol. acetaldehyde dehydrogenase (acetylating) (EC 1.2.1.10), encoded by g.23632.CDS.2026.
- Acetyl-CoA + Carboxybiotin-carboxyl-carrier protein → Holocarboxylase (biotin covalent bound to Lys residue of apoC) + Malonyl-CoA in the cytosol. Acetyl-CoA:carbon-dioxide ligase (ADP-forming), encoded by g.23632.CDS.686 and g.23632.CDS.605.
- (S)-lactate + Ubiquinone-8 → pyruvate + Ubiquinol-8 in the cytosol. L-Lactate dehydrogenase (ubiquinone) (EC 1.1.2.3), encoded by g.23632.CDS.1972.
- 2 Ferricytochrome c + (S)-lactate ⇌ 2 Ferrocytochrome C + 2 H+ + pyruvate in the cytosol. L-Lactate dehydrogenase, reversible, encoded by g.23632.CDS.1972.
- CoA + pyruvate → Acetyl-CoA + Formate in the cytosol. pyruvate formate lyase (EC 2.3.1.54), encoded by g.23632.CDS.857 or g.23632.CDS.1864.
- H+ + O2 + phosphate + pyruvate → Acetyl phosphate + CO2 + Hydrogen peroxide in the cytosol. pyruvate oxidase, encoded by g.23632.CDS.767.
- (S)-lactate + Menaquinone 8 → Menaquinol 8 + pyruvate in the cytosol. L-Lactate dehydrogenase (menaquinone) (EC 1.1.2.3), encoded by g.23632.CDS.1972.
- H+ + Oxaloacetate + phosphate ⇌ CO2 + H2O + Phosphoenolpyruvate in the cytosol. phosphoenolpyruvate carboxylase, reversible, encoded by g.23632.CDS.1903.
- glycerone + Phosphoenolpyruvate → Dihydroxyacetone phosphate + pyruvate in the cytosol. Dihydroxyacetone phosphotransferase (EC 2.7.1.121), encoded by g.23632.CDS.1856 or g.23632.CDS.1856 or g.23632.CDS.1201 or (g.23632.CDS.1294 or g.23632.CDS.1459).
- H2O + (R)-S-lactoylglutathionate(1-) → Reduced glutathione + H+ + (R)-lactate in the cytosol. Hydroxyacylglutathione Hydrolase (EC 3.1.2.6), encoded by g.23632.CDS.1078.
- Reduced glutathione + methylglyoxal → (R)-S-lactoylglutathionate(1-) in the cytosol. Lactoylglutathione Lyase (EC 4.4.1.5), encoded by g.23632.CDS.1250 or g.23632.CDS.1445.